EMBL GEMs Helicobacter canadensis MIT 98 5491: Riboflavin metabolism
Organism: Helicobacter canadensis MIT 98 5491
3 reactions and 3 genes.
The model file names no subsystems; reactions are grouped by the subsystem or pathway that their identifiers have in BiGG, VMH, KEGG or MetaCyc, so a group may be only a fragment of its pathway.

- FMN + H2O -> Phosphate + Riboflavin in the cytosol. ACP1 FMN (EC 3.1.3.2), encoded by WP_006656320.1.
- GTP + 3 H2O -> Formate + 2 H+ + Diphosphate + 2 5 Diamino 6 hydroxy 4 5 phosphoribosylamino pyrimidine in the cytosol. GTP cyclohydrolase II, encoded by WP_006655418.1.
- H+ + H2O + 2 5 Diamino 6 hydroxy 4 5 phosphoribosylamino pyrimidine -> 5-Amino-6-(5'-phosphoribosylamino)uracil + Ammonium in the cytosol. Diaminohydroxyphosphoribosylaminopyrimidine deaminase, encoded by WP_006656541.1.

Genes: WP_006656320.1, WP_006656541.1, WP_006655418.1